One subsystem of Path2Models BMID000000140832, a genome-scale metabolic model of Dinoroseobacter shibae (strain DFL 12): 10 reactions and 10 genes.
The model assigns no subsystems; reactions are grouped by the KEGG pathway of their KEGG reaction, so a group may be only a fragment of its pathway. Arrows are two-way because the pipeline did not curate directions.

reaction | equation | compartment | EC | gene rule | PMID
Biotinyl-5'-AMP:apo-[carboxylase] ligase (AMP-forming) | H(+) + AMP + Holo-[carboxylase] ⇌ biotinyl-5'-AMP + Apo-[carboxylase] | intracellular | 6.3.4.10, 6.3.4.11, 6.3.4.15, 6.3.4.9 | Dshi_1330 | -
biotin:CoA ligase (AMP-forming) | H(+) + ATP + biotin ⇌ diphosphate(3-) + biotinyl-5'-AMP | intracellular | 6.2.1.11, 6.3.4.10, 6.3.4.11, 6.3.4.15, 6.3.4.9 | Dshi_1330 | -
3-hydroxyglutaryl-[acp]-methyl-ester:NADP+ oxidoreductase | H(+) + NADPH + 3-Ketoglutaryl-[acp] methyl ester ⇌ NADP(+) + 3-Hydroxyglutaryl-[acp] methyl ester | intracellular | 1.1.1.100 | Dshi_1339 or Dshi_1429 or Dshi_2182 or Dshi_2891 | -
3-hydroxyglutaryl-[acp]-methyl-ester hydro-lyase | H2O + Enoylglutaryl-[acp] methyl ester ⇌ 3-Hydroxyglutaryl-[acp] methyl ester | intracellular | 4.2.1.59 | Dshi_1501 | -
glutaryl-[acp]-methyl-ester:NADP+ oxidoreductase | H(+) + NADPH + Enoylglutaryl-[acp] methyl ester ⇌ NADP(+) + Glutaryl-[acp] methyl ester | intracellular | 1.3.1.10 | Dshi_1008 or Dshi_1790 | -
glutaryl-[acp]-methyl-ester:malonyl-[acyl-carrier protein] C-acyltransferase (decarboxylating) | CO(2) + holo-[acyl-carrier protein] + 3-Ketopimeloyl-[acp] methyl ester ⇌ carboxyacetyl-[acyl-carrier protein] + Glutaryl-[acp] methyl ester | intracellular | 2.3.1.179, 2.3.1.41 | Dshi_1009 or Dshi_2180 | -
malonyl-[acyl-carrier protein]-methyl-ester:malonyl-[acyl-carrier protein] C-acyltransferase | CO(2) + holo-[acyl-carrier protein] + 3-Ketoglutaryl-[acp] methyl ester ⇌ carboxyacetyl-[acyl-carrier protein] + Malonyl-[acp] methyl ester | intracellular | 2.3.1.179, 2.3.1.41 | Dshi_1009 or Dshi_2180 | -
3-hydroxypimeloyl-[acp]-methyl-ester:NADP+ oxidoreductase | H(+) + NADPH + 3-Ketopimeloyl-[acp] methyl ester ⇌ NADP(+) + 3-Hydroxypimeloyl-[acp] methyl ester | intracellular | 1.1.1.100 | Dshi_1339 or Dshi_1429 or Dshi_2182 or Dshi_2891 | -
3-hydroxypimeloyl-[acp]-methyl-ester hydro-lyase | H2O + Enoylpimeloyl-[acp] methyl ester ⇌ 3-Hydroxypimeloyl-[acp] methyl ester | intracellular | 4.2.1.59 | Dshi_1501 | -
pimelyl-[acyl-carrier protein]-methyl-ester:NADP+ oxidoreductase | H(+) + NADPH + Enoylpimeloyl-[acp] methyl ester ⇌ Pimelyl-[acyl-carrier protein] methyl ester + NADP(+) | intracellular | 1.3.1.10 | Dshi_1008 or Dshi_1790 | -

Genes: Dshi_1330, Dshi_1339, Dshi_1429, Dshi_2182, Dshi_2891, Dshi_1501, Dshi_1008, Dshi_1790, Dshi_1009, Dshi_2180

Subsystem: Biotin metabolism